One subsystem of blankName (saracardoso/Metabolic_Models), a genome-scale metabolic model of Homo sapiens: 106 reactions and 109 genes.

1. MAR03940, EC 1.14.16.1
   O2 + phenylalanine + tetrahydrobiopterin => dihydrobiopterin + H2O + tyrosine  (cytosol)
   Genes: PAH
   Evidence: PMID 3298976, 4074362 Closed in the default model.

2. MAR06728, EC 1.14.16.2
   O2 + tetrahydrobiopterin + tyrosine => dihydrobiopterin + H2O + L-dopa  (cytosol)
   Genes: TH Closed in the default model.

3. MAR06730, EC 2.1.1.6
   L-dopa + SAM => 3-O-methyldopa + H+ + SAH  (cytosol)
   Genes: COMT or LRRC51 or TOMT
   Evidence: PMID 12075857

4. MAR06731, EC 4.1.1.28
   H+ + L-dopa => CO2 + dopamine  (cytosol)
   Genes: DDC

5. MAR06734
   H2O + salsolinol <=> acetaldehyde + dopamine  (cytosol)
   Evidence: PMID 8891913, 10556560, 8891913, 10556560, 8891913, 10556560

6. MAR06765
   3-methoxytyramine + acetaldehyde => H2O + N-methylsalsolinol  (cytosol)
   Evidence: PMID 8891913, 10556560, 8891913, 8891913, 10556560, 10556560 Closed in the default model.

7. MAR06741, EC 1.14.17.1
   ascorbate + dopamine + O2 => dehydroascorbic acid + H2O + noradrenaline  (cytosol)
   Genes: DBH

8. MAR06743, EC 2.1.1.28
   noradrenaline + SAM => adrenaline + H+ + SAH  (cytosol)
   Genes: PNMT

9. MAR06745, EC 1.4.3.4
   adrenaline + H2O + O2 => 3,4-dihydroxymandelaldehyde + H2O2 + methylamine  (cytosol)
   Genes: MAOB or MAOA

10. MAR06753, EC 1.2.1.5
   3,4-dihydroxymandelaldehyde + H2O + NAD+ => 3,4-dihydroxymandelate + 2 H+ + NADH  (cytosol)
   Genes: ALDH3B1 or ALDH3A1 or ALDH3B2 or ALDH1A3
   Evidence: PMID 10424772, 11958479, 3466164 Closed in the default model.

11. MAR06755, EC 2.1.1.6
   3,4-dihydroxymandelate + SAM => H+ + SAH + vanillylmandelate  (cytosol)
   Genes: COMT or LRRC51 or TOMT Closed in the default model.

12. MAR06754, EC 1.2.1.5
   3,4-dihydroxymandelaldehyde + H2O + NADP+ => 3,4-dihydroxymandelate + 2 H+ + NADPH  (cytosol)
   Genes: ALDH3B1 or ALDH3A1 or ALDH3B2 or ALDH1A3
   Evidence: PMID 11790142, 12604221

13. MAR06756, EC 1.1.1.1
   3,4-dihydroxymandelaldehyde + H+ + NADH <=> 3,4-dihydroxyphenylethyleneglycol + NAD+  (cytosol)
   Genes: ADHFE1 or ADH6 or ADH1A or ADH7 or ADH1B or ADH5 or ADH4 or ADH1C

14. MAR06746, EC 2.1.1.6
   adrenaline + SAM => H+ + L-metanephrine + SAH  (cytosol)
   Genes: COMT or LRRC51 or TOMT

15. MAR06747, EC 1.4.3.4
   H2O + L-metanephrine + O2 => 3-methoxy-4-hydroxyphenylglycolaldehyde + H2O2 + methylamine  (cytosol)
   Genes: MAOB or MAOA Closed in the default model.

16. MAR06748, EC 1.2.1.5
   3-methoxy-4-hydroxyphenylglycolaldehyde + H2O + NAD+ => 2 H+ + NADH + vanillylmandelate  (cytosol)
   Genes: ALDH3B1 or ALDH3A1 or ALDH3B2 or ALDH1A3
   Evidence: PMID 17379813, 18621017 Closed in the default model.

17. MAR06749, EC 1.2.1.5
   3-methoxy-4-hydroxyphenylglycolaldehyde + H2O + NADP+ => 2 H+ + NADPH + vanillylmandelate  (cytosol)
   Genes: ALDH3B1 or ALDH3A1 or ALDH3B2 or ALDH1A3
   Evidence: PMID 17379813, 18621017

18. MAR06750, EC 2.1.1.6
   noradrenaline + SAM => H+ + normetanephrine + SAH  (cytosol)
   Genes: COMT or LRRC51 or TOMT

19. MAR06751, EC 1.4.3.4
   H2O + normetanephrine + O2 => 3-methoxy-4-hydroxyphenylglycolaldehyde + H+ + H2O2 + NH3  (cytosol)
   Genes: MAOB or MAOA

20. MAR06752, EC 1.4.3.4
   H2O + noradrenaline + O2 => 3,4-dihydroxymandelaldehyde + H+ + H2O2 + NH3  (cytosol)
   Genes: MAOB or MAOA

21. MAR06758, EC 1.4.3.4, 1.4.3.6, 1.4.3.21, 1.4.3.22
   dopamine + H2O + O2 => 3,4-dihydroxyphenylacetaldehyde + H+ + H2O2 + NH3  (cytosol)
   Genes: AOC1 or MAOB or AOC3 or AOC2 or MAOA

22. MAR06760, EC 1.2.1.5
   3,4-dihydroxyphenylacetaldehyde + H2O + NAD+ => 3,4-dihydroxyphenylacetate + 2 H+ + NADH  (cytosol)
   Genes: ALDH3B1 or ALDH3A1 or ALDH3B2 or ALDH1A3 Closed in the default model.

23. MAR06762, EC 2.1.1.6
   3,4-dihydroxyphenylacetate + SAM => H+ + homovanillate + SAH  (cytosol)
   Genes: COMT or LRRC51 or TOMT

24. MAR06761, EC 1.2.1.5
   3,4-dihydroxyphenylacetaldehyde + H2O + NADP+ => 3,4-dihydroxyphenylacetate + 2 H+ + NADPH  (cytosol)
   Genes: ALDH3B1 or ALDH3A1 or ALDH3B2 or ALDH1A3

25. MAR06763, EC 2.1.1.6
   dopamine + SAM => 3-methoxytyramine + H+ + SAH  (cytosol)
   Genes: COMT or LRRC51 or TOMT

26. MAR06764, EC 1.4.3.4
   3-methoxytyramine + H2O + O2 => 3-methoxy-4-hydroxyphenylacetaldehyde + H+ + H2O2 + NH3  (cytosol)
   Genes: MAOB or MAOA Closed in the default model.

27. MAR06766, EC 1.2.1.5
   3-methoxy-4-hydroxyphenylacetaldehyde + H2O + NAD+ => 2 H+ + homovanillate + NADH  (cytosol)
   Genes: ALDH3B1 or ALDH3A1 or ALDH3B2 or ALDH1A3
   Evidence: PMID 17379813, 18621017 Closed in the default model.

28. MAR06767, EC 1.2.1.5
   3-methoxy-4-hydroxyphenylacetaldehyde + H2O + NADP+ => 2 H+ + homovanillate + NADPH  (cytosol)
   Genes: ALDH3B1 or ALDH3A1 or ALDH3B2 or ALDH1A3
   Evidence: PMID 1898068 Closed in the default model.

29. MAR06808, EC 1.11.1.7
   dopamine + H2O2 => dopamine-O-quinone + 2 H2O  (cytosol)
   Genes: PRDX6 or EPX or PXDN or PXDNL or LPO
   Evidence: PMID 9164836 Closed in the default model.

30. MAR06813, EC 1.11.1.7, 1.11.1.8, 1.11.2.2
   dopamine-O-quinone + H2O2 => dopaminochrome + H+ + 2 H2O  (cytosol)
   Genes: MPO or TPO or PRDX6 or EPX or LPO Closed in the default model.

31. MAR06817, EC 1.6.5.5
   dopaminochrome + H+ + NADPH => leukoaminochrome + NADP+  (cytosol)
   Genes: CRYZ
   Evidence: PMID 9164836 Closed in the default model.

32. MAR06729, EC 1.14.18.1
   2 H+ + O2 + tyrosine => H2O + L-dopa  (cytosol)
   Genes: TYR Closed in the default model.

33. MAR06768, EC 2.6.1.1, 2.6.1.5, 2.6.1.57
   AKG + tyrosine => 4-hydroxyphenylpyruvate + glutamate  (cytosol)
   Genes: GOT1 or GOT2 or TAT
   Evidence: PMID 15865, 3207426, 4396841, 7719646, 7999802

34. MAR06772, EC 1.13.11.27
   4-hydroxyphenylpyruvate + O2 => CO2 + homogentisate  (cytosol)
   Genes: HPD
   Evidence: PMID 2014797, 3037254, 4627454

35. MAR06774, EC 1.13.11.5
   homogentisate + O2 => 4-maleylacetoacetate + H+  (cytosol)
   Genes: HGD
   Evidence: PMID 7705358, 9244427

36. MAR06776, EC 5.2.1.2
   4-maleylacetoacetate => fumarylacetoacetate  (cytosol)
   Genes: GSTZ1 Closed in the default model.

37. MAR06778, EC 3.7.1.2
   fumarylacetoacetate + H2O => acetoacetate + fumarate + H+  (cytosol)
   Genes: FAH
   Evidence: PMID 8364576 Closed in the default model.

38. MAR06782, EC 1.1.1.222, 1.1.1.237
   4-hydroxyphenylpyruvate + H+ + NADH => 4-hydroxyphenyllactate + NAD+  (cytosol)

39. MAR06783
   4-hydroxyphenyllactate => 4-coumarate + H2O  (cytosol)

40. MAR06784, EC 6.2.1.12
   4-coumarate + ATP + CoA => 4-coumaroyl-CoA + AMP + PPi  (cytosol)

41. MAR06785
   4-coumaroyl-CoA + CoA + H2O + NAD+ => 4-hydroxybenzoyl-CoA + acetyl-CoA + H+ + NADH  (cytosol)

42. MAR06786, EC 3.1.2.23
   4-hydroxybenzoyl-CoA + H2O => 4-hydroxybenzoate + CoA + H+  (cytosol)

43. MAR04222, EC 2.6.1.7
   4-hydroxy-2-quinolinecarboxylic acid + glutamate + H2O <=> AKG + kynurenine  (cytosol)
   Genes: AADAT or KYAT3 or KYAT1
   Evidence: PMID 10756023, 10756023

44. MAR04244, EC 2.6.1.7
   3-hydroxy-L-kynurenine + AKG => 4-(2-amino-3-hydroxyphenyl)-2,4-dioxobutanoate + glutamate  (cytosol)
   Genes: AADAT or KYAT3 or KYAT1
   Evidence: PMID 1017797 Closed in the default model.

45. MAR04245
   4-(2-amino-3-hydroxyphenyl)-2,4-dioxobutanoate => H2O + xanthurenate  (cytosol)
   Evidence: PMID 18124509, 6027578 Closed in the default model.

46. MAR04246, EC 2.6.1.7
   3-hydroxy-L-kynurenine + AKG <=> glutamate + H2O + xanthurenate  (cytosol)
   Genes: AADAT or KYAT3 or KYAT1
   Evidence: PMID 10559215, 8908429

47. MAR06725, EC 2.6.1.1, 2.6.1.5, 2.6.1.57
   AKG + phenylalanine <=> glutamate + phenylpyruvate  (cytosol)
   Genes: GOT1 or GOT2 or TAT

48. MAR06726, EC 1.13.11.27
   O2 + phenylpyruvate => 2-hydroxyphenylacetate + CO2  (cytosol)
   Genes: HPD

49. MAR04220, EC 1.14.13.9
   3-hydroxy-L-kynurenine + H2O + NADP+ <=> H+ + kynurenine + NADPH + O2  (cytosol)
   Genes: KMO

50. MAR04224, EC 3.7.1.3
   H2O + kynurenine => alanine + anthranilate + H+  (cytosol)
   Genes: KYNU
   Evidence: PMID 12850267, 2243296, 2732805, 377059, 501446, 6027578, 6466295

51. MAR06720
   2 H+ + kynurenine + UDP-glucuronate => 3-hydroxykynurenine-O-beta-D-glucoside + UDP  (cytosol) Closed in the default model.

52. MAR06721, EC 3.5.4.-
   3-hydroxykynurenine-O-beta-D-glucoside + NADH => 4-(2-amino-3-hydroxyphenyl)-4-oxobutanoic acid-O-glucoside + NAD+ + NH3  (cytosol)
   Evidence: PMID 10409626 Closed in the default model.

53. MAR06770, EC 1.4.3.2
   H2O + O2 + tyrosine => 4-hydroxyphenylpyruvate + H+ + H2O2 + NH3  (cytosol)
   Genes: IL4I1
   Evidence: PMID 15865, 3207426, 4396841, 7719646, 7999802 Closed in the default model.

54. MAR06787, EC 4.1.1.28
   H+ + tyrosine => CO2 + tyramine  (cytosol)
   Genes: DDC

55. MAR06789, EC 1.4.3.4, 1.4.3.21
   H2O + O2 + tyramine => 4-hydroxyphenylacetaldehyde + H+ + H2O2 + NH3  (cytosol)
   Genes: AOC1 or MAOB or AOC3 or AOC2 or MAOA

56. MAR06790, EC 1.2.1.5
   4-hydroxyphenylacetaldehyde + H2O + NAD+ => 4-hydroxyphenylacetate + 2 H+ + NADH  (cytosol)
   Genes: ALDH3B1 or ALDH3A1 or ALDH3B2 or ALDH1A3

57. MAR06791, EC 1.2.1.5
   4-hydroxyphenylacetaldehyde + H2O + NADP+ => 4-hydroxyphenylacetate + 2 H+ + NADPH  (cytosol)
   Genes: ALDH3B1 or ALDH3A1 or ALDH3B2 or ALDH1A3 Closed in the default model.

58. MAR06874, EC 1.14.18.1
   O2 + tyrosine => H2O + L-dopaquinone  (cytosol)
   Genes: TYR Closed in the default model.

59. MAR06876
   2-carboxy-2,3-dihydro-5,6-dihydroxyindole + L-dopaquinone => L-dopa + L-dopachrome  (cytosol)
   Evidence: PMID 11744399 Closed in the default model.

60. MAR06888, EC 5.3.3.12
   L-dopachrome => 5,6-dihydroxyindole-2-carboxylate  (cytosol)
   Genes: DCT Closed in the default model.

61. MAR04214, EC 1.13.11.11, 1.13.11.52
   O2 + tryptophan => L-formylkynurenine  (cytosol)
   Genes: IDO1 or TDO2 or IDO2
   Evidence: PMID 10564724, 446865, 7514170 Closed in the default model.

62. MAR04216, EC 3.5.1.49, 3.5.1.9
   H2O + L-formylkynurenine => formate + H+ + kynurenine  (cytosol)
   Genes: AFMID Closed in the default model.

63. MAR04218, EC 3.7.1.3
   H2O + L-formylkynurenine => alanine + formylanthranilate + H+  (cytosol)
   Genes: KYNU
   Evidence: PMID 11354681, 162555, 17334708, 1772066 Closed in the default model.

64. MAR04219, EC 3.5.1.9
   formylanthranilate + H2O => anthranilate + formate + H+  (cytosol)
   Genes: AFMID
   Evidence: PMID 4140137, 4190298 Closed in the default model.

65. MAR04225, EC 3.7.1.3
   3-hydroxy-L-kynurenine + H2O => 3-hydroxyanthranilate + alanine  (cytosol)
   Genes: KYNU

66. MAR04231, EC 4.1.1.45
   2-amino-3-carboxymuconate semialdehyde + H+ => 2-aminomuconate semialdehyde + CO2  (cytosol)
   Genes: ACMSD
   Evidence: PMID 12140278

67. MAR04232
   2-aminomuconate semialdehyde <=> H+ + H2O + picolinic acid  (cytosol)
   Evidence: PMID 9291104

68. MAR04233, EC 1.2.1.32
   2-aminomuconate semialdehyde + H2O + NAD+ => 2-aminomuconate + 2 H+ + NADH  (cytosol) Closed in the default model.

69. MAR04235, EC 1.5.1.-
   2-aminomuconate + H2O + NADPH => 2-oxoadipate + NADP+ + NH3  (cytosol) Closed in the default model.

70. MAR04242, EC 1.3.8.6
   glutaryl-CoA + H+ + ubiquinone => CO2 + crotonyl-CoA + ubiquinol  (mitochondria)
   Genes: GCDH
   Evidence: PMID 3081514

71. MAR04243, EC 1.3.8.6
   FAD + glutaryl-CoA + H+ => CO2 + crotonyl-CoA + FADH2  (mitochondria)
   Genes: GCDH

72. MAR06707, EC 4.1.1.28
   H+ + tryptophan => CO2 + tryptamine  (cytosol)
   Genes: DDC

73. MAR06713, EC 1.4.3.4, 1.4.3.22
   H2O + O2 + tryptamine => H+ + H2O2 + indole-3-acetaldehyde + NH3  (cytosol)
   Genes: AOC1 or MAOB or MAOA

74. MAR06714, EC 1.2.1.3
   H2O + indole-3-acetaldehyde + NAD+ => 2 H+ + indoleacetate + NADH  (cytosol)
   Genes: ALDH3A2 or ALDH2 or ALDH1B1 or ALDH9A1 or ALDH7A1

75. MAR06716, EC 1.13.11.52
   5-hydroxy-L-tryptophan + O2 => 5-hydroxy-N-formylkynurenine  (cytosol)
   Genes: IDO1 or IDO2 Closed in the default model.

76. MAR06717, EC 3.5.1.9
   5-hydroxy-N-formylkynurenine + H2O => 5-hydroxykynurenine + formate + H+  (cytosol)
   Genes: AFMID Closed in the default model.

77. MAR06718, EC 4.1.1.28
   5-hydroxykynurenine + H+ => 5-hydroxykynurenamine + CO2  (cytosol)
   Genes: DDC Closed in the default model.

78. MAR06719, EC 1.4.3.4
   5-hydroxykynurenamine + O2 => 4,6-dihydroxyquinoline + H+ + H2O2 + NH3  (cytosol)
   Genes: MAOB or MAOA Closed in the default model.

79. MAR06736, EC 2.1.1.6
   salsolinol + SAM => H+ + N-methylsalsolinol + SAH  (cytosol)
   Genes: COMT or LRRC51 or TOMT
   Evidence: PMID 10556560, 8891913, 10556560, 8891913, 10556560, 8891913, 10556560, 8891913 Closed in the default model.

80. MAR06738
   H2O + salsolinol-1-carboxylate => dopamine + pyruvate  (cytosol)
   Evidence: PMID 10556560, 10556560, 8891914, 8891914, 8891914, 10556560 Closed in the default model.

81. MAR06740, EC 4.1.1.28
   salsolinol-1-carboxylate => 1,2-dehydrosalsolinol + CO2 + 2 H+  (cytosol)
   Genes: DDC
   Evidence: PMID 10556560, 8891913, 10556560, 8891913, 10556560, 8891913, 10556560, 8891913 Closed in the default model.

82. MAR06742
   4,6,7-trihydroxy-1,2,3,4-tetrahydroisoquinoline + H2O => formaldehyde + noradrenaline  (cytosol)
   Evidence: PMID 8891913 Closed in the default model.

83. MAR06807
   6,7-dihydroxy-1,2,3,4-tetrahydroisoquinoline + H2O => dopamine + formaldehyde  (cytosol)
   Evidence: PMID 8891913 Closed in the default model.

84. MAR06811, EC 2.5.1.18
   5-S-glutathionyl-dopamine => dopamine-O-quinone + GSH  (cytosol)
   Genes: MGST1 or GSTO2 or GSTP1 or MGST2 or GSTT2 or GSTZ1 or GSTT2B or GSTM1 or GSTM5 or GSTM3 or MGST3 or GSTO1 or HPGDS or GSTM4 or GSTA4 or GSTA3 or GSTA5 or GSTK1 or GSTM2 or GSTA1 or GSTA2
   Evidence: PMID 9164836, 10903891 Closed in the default model.

85. MAR06849, EC 1.97.1.10
   3,5-diiodo-L-thyronine + NADPH => 3-monoiodo-L-thyronine + iodide + NADP+  (endoplasmic reticulum)
   Genes: DIO2 or DIO1 Closed in the default model.

86. MAR06841, EC 1.97.1.10
   3,5-diiodo-L-thyronine + iodide + NADP+ => NADPH + triiodothyronine  (endoplasmic reticulum)
   Genes: DIO2 or DIO1 Closed in the default model.

87. MAR06875
   2-carboxy-2,3-dihydro-5,6-dihydroxyindole + H+ => L-dopaquinone  (cytosol)
   Evidence: PMID 11744399 Closed in the default model.

88. MAR06877
   5-S-cysteinyldopa => cysteine + L-dopaquinone  (cytosol)
   Evidence: PMID 8931873, 8819121, 8819121, 8931873, 8819121, 8931873 Closed in the default model.

89. MAR06883, EC 2.5.1.18
   5-S-glutathionyl-L-dopa => GSH + L-dopaquinone  (cytosol)
   Genes: MGST1 or GSTO2 or GSTP1 or MGST2 or GSTT2 or GSTZ1 or GSTT2B or GSTM1 or GSTM5 or GSTM3 or MGST3 or GSTO1 or HPGDS or GSTM4 or GSTA4 or GSTA3 or GSTA5 or GSTK1 or GSTM2 or GSTA1 or GSTA2
   Evidence: PMID 10903891, 10903891, 10903891, 10903891 Closed in the default model.

90. MAR07628, EC 1.11.1.7
   O2 + phenylalanine => 2-phenylacetamide + CO2 + H2O  (cytosol)
   Genes: PRDX6 or EPX or PXDN or PXDNL or LPO

91. MAR07756, EC 3.5.1.4
   2-phenylacetamide + H2O => H+ + NH3 + phenylacetate  (cytosol)
   Genes: FAAH2

92. MAR08794
   ATP + CoA + phenylacetate => AMP + phenylacetyl-CoA + PPi  (cytosol)

93. MAR08795
   glutamine + phenylacetyl-CoA => CoA + phenylacetylglutamine  (cytosol)

94. MAR08796, EC 2.3.1.13
   glycine + phenylacetyl-CoA => CoA + H+ + phenylacetylglycine  (cytosol)
   Genes: GLYAT Closed in the default model.

95. MAR08539, EC 1.14.16.1
   O2 + phenylalanine + tetrahydrobiopterin => 4alpha-hydroxytetrahydrobiopterin + tyrosine  (cytosol)
   Genes: PAH Closed in the default model.

96. MAR06826, EC 1.97.1.10, 1.97.1.11
   3,3-diiodo-L-thyronine + iodide + NADP+ <=> NADPH + triiodothyronine  (cytosol)
   Genes: DIO3 or DIO2 or DIO1

97. MAR06854, EC 1.97.1.10
   iodide + NADP+ + triiodothyronine <=> NADPH + thyroxine  (cytosol)
   Genes: DIO2 or DIO1

98. MAR06829, EC 2.8.2.-
   3,3-diiodo-L-thyronine + PAPS => 3,3-diiodo-L-thyronine-4-O-sulfate + H+ + PAP  (cytosol)
   Genes: NDST1 or UST or CHST10 or CHST8 or SULT4A1 or CHST5 or HS6ST1 or NDST4 or CHST4 or CHST7 or HS2ST1 or CHST9 or GAL3ST2 or NDST3 or NDST2 or HS6ST2 or SULT1B1 or CHST2 or GAL3ST3 or CHST6 or HS6ST3 or GAL3ST4 or SULT1C4 or SULT1C2
   Evidence: PMID 10199779, 9463486, 8767510, 11397879, 12039030 Closed in the default model.

99. MAR06831, EC 3.1.6.2
   3,3-diiodo-L-thyronine-4-O-sulfate + H2O => 3,3-diiodo-L-thyronine + H+ + sulfate  (cytosol)
   Genes: STS
   Evidence: PMID 8767510, 2765556, 7263841, 11861502, 3988241 Closed in the default model.

100. MAR06834, EC 1.97.1.10
   3,3-diiodo-L-thyronine + iodide + NADP+ <=> NADPH + reverse triiodthyronine  (cytosol)
   Genes: DIO2 or DIO1

101. MAR06838, EC 2.8.2.-
   PAPS + reverse triiodthyronine => 3,5,3-triiodothyronine-4-sulfate + H+ + PAP  (cytosol)
   Genes: SULT1B1 or SULT1C2
   Evidence: PMID 10199779, 9463486, 8767510, 11397879, 12039030 Closed in the default model.

102. MAR06839, EC 3.1.6.2
   3,5,3-triiodothyronine-4-sulfate + H2O => H+ + reverse triiodthyronine + sulfate  (cytosol)
   Genes: STS
   Evidence: PMID 3988241, 8767510, 2765556, 7263841, 11861502 Closed in the default model.

103. MAR06844, EC 2.8.2.-
   3,5-diiodo-L-thyronine + PAPS => 3,5-diiodo-L-thyronine-4-O-sulfate + H+ + PAP  (cytosol)
   Genes: SULT1B1 or SULT1C2
   Evidence: PMID 10199779, 9463486, 8767510, 11397879, 12039030 Closed in the default model.

104. MAR06845, EC 3.1.6.2
   3,5-diiodo-L-thyronine-4-O-sulfate + H2O => 3,5-diiodo-L-thyronine + H+ + sulfate  (cytosol)
   Genes: STS
   Evidence: PMID 3988241, 8767510, 2765556, 7263841, 11861502 Closed in the default model.

105. MAR06850, EC 2.8.2.-
   3-monoiodo-L-thyronine + PAPS => 3-monoiodo-L-thyronine-4-O-sulfate + H+ + PAP  (cytosol)
   Genes: SULT1B1 or SULT1C2
   Evidence: PMID 10199779, 9463486, 8767510, 11397879, 12039030 Closed in the default model.

106. MAR06851, EC 3.1.6.2
   3-monoiodo-L-thyronine-4-O-sulfate + H2O => 3-monoiodo-L-thyronine + H+ + sulfate  (cytosol)
   Genes: STS
   Evidence: PMID 3988241, 8767510, 2765556, 7263841, 11861502 Closed in the default model.

Genes: PAH, IDO1, TDO2, IDO2, AFMID, KYNU, KMO, AADAT, KYAT3, KYAT1, ACMSD, GCDH, DDC, AOC1, MAOB, MAOA, ALDH3A2, ALDH2, ALDH1B1, ALDH9A1, ALDH7A1, GOT1, GOT2, TAT, HPD, TH, TYR, COMT, LRRC51, TOMT, DBH, PNMT, ALDH3B1, ALDH3A1, ALDH3B2, ALDH1A3, ADHFE1, ADH6, ADH1A, ADH7, ADH1B, ADH5, ADH4, ADH1C, AOC3, AOC2, IL4I1, HGD, GSTZ1, FAH, PRDX6, EPX, PXDN, PXDNL, LPO, MGST1, GSTO2, GSTP1, MGST2, GSTT2, GSTT2B, GSTM1, GSTM5, GSTM3, MGST3, GSTO1, HPGDS, GSTM4, GSTA4, GSTA3, GSTA5, GSTK1, GSTM2, GSTA1, GSTA2, MPO, TPO, CRYZ, DIO3, DIO2, DIO1, NDST1, UST, CHST10, CHST8, SULT4A1, CHST5, HS6ST1, NDST4, CHST4, CHST7, HS2ST1, CHST9, GAL3ST2, NDST3, NDST2, HS6ST2, SULT1B1, CHST2, GAL3ST3, CHST6, HS6ST3, GAL3ST4, SULT1C4, SULT1C2, STS, DCT, FAAH2, GLYAT

Subsystem: Phenylalanine, tyrosine and tryptophan biosynthesis